De Novo Triacylglycerol Biosynthesis TG(20:1(11Z)/20:2(11Z,14Z)/20:3(8Z,11Z,14Z)) (SMP0067606, PW068616)

Organism: Mus musculus
Category: Metabolic

Summary
A triglyceride (TG, triacylglycerol, TAG, or triacylglyceride) is an ester derived from glycerol and three fatty acids. Triglycerides are the main constituents of body fat in humans and other animals, as well as vegetable fat. They are also present in the blood to enable the bidirectional transference of adipose fat and blood glucose from the liver, and are a major component of human skin oils (Wikipedia). De novo biosynthesis of triglycerides is also known as the phosphatidic acid pathway, and it is mainly associated with the liver and adipose tissue. All membrane-localized enzymes are coloured dark green in the image. First, dihydroxyacetone phosphate (or glycerone phosphate) from glycolysis is used by the cytosolic enzyme glycerol-3-phosphate dehydrogenase [NAD(+)] to synthesize sn-glycerol 3-phosphate. Second, the mitochondrial outer membrane enzyme glycerol-3-phosphate acyltransferase esterifies an acyl-group to the sn-1 position of sn-glycerol 3-phosphate to form 1-acyl-sn-glycerol 3-phosphate (lysophosphatidic acid or LPA). The next three steps are localized to the endoplasmic reticulum membrane. The enzyme 1-acyl-sn-glycerol-3-phosphate acyltransferase converts LPA into phosphatidic acid (1,2-diacyl-sn-glycerol 3-phosphate) by esterifying an acyl-group to the sn-2 position of the glycerol backbone. Next, magnesium-dependent phosphatidate phosphatase catalyzes the conversion of phosphatidic acid into diacylglycerol. Last, the enzyme diacylglycerol O-acyltransferase synthesizes triacylglycerol from diacylglycerol and a fatty acyl-CoA.

Reactions and transport
1. NADH + Dihydroxyacetone phosphate + Hydrogen Ion => NAD + Glycerol 3-phosphate; catalyst: Glycerol-3-phosphate dehydrogenase [NAD(+)], cytoplasmic (Gpd1)
2. Gondoyl-CoA + Glycerol 3-phosphate => Coenzyme A + LPA(20:1(11Z)/0:0); catalyst: Glycerol-3-phosphate acyltransferase 1, mitochondrial (Gpam)
3. Transport: LPA(20:1(11Z)/0:0) [Mitochondrial Outer Membrane] => LPA(20:1(11Z)/0:0) [Endoplasmic Reticulum Membrane]
4. LPA(20:1(11Z)/0:0) + Eicosadienoyl-CoA => Coenzyme A + PA(20:1(11Z)/20:2(11Z,14Z)); catalyst: 1-acyl-sn-glycerol-3-phosphate acyltransferase beta (Agpat2)
5. Water + PA(20:1(11Z)/20:2(11Z,14Z)) => DG(20:1(11Z)/20:2(11Z,14Z)/0:0) + Phosphate; catalyst: Phosphatidate phosphatase LPIN1 (Lpin1)
6. DG(20:1(11Z)/20:2(11Z,14Z)/0:0) + Dihomo-gamma-Linolenoyl-CoA => Coenzyme A + TG(20:1(11Z)/20:2(11Z,14Z)/20:3(8Z,11Z,14Z)); catalyst: Diacylglycerol O-acyltransferase 1 (Dgat1)

Linked pathways
Glycolysis via Dihydroxyacetone phosphate

Proteins
Diacylglycerol O-acyltransferase 1 (Dgat1, Q9Z2A7); Glycerol-3-phosphate acyltransferase 1, mitochondrial (Gpam, Q61586); Phosphatidate phosphatase LPIN1 (Lpin1, Q91ZP3); 1-acyl-sn-glycerol-3-phosphate acyltransferase beta (Agpat2, Q8K3K7); Glycerol-3-phosphate dehydrogenase [NAD(+)], cytoplasmic (Gpd1, P13707)

Metabolites
Coenzyme A; DG(20:1(11Z)/20:2(11Z,14Z)/0:0); Dihomo-gamma-Linolenoyl-CoA; Dihydroxyacetone phosphate; Eicosadienoyl-CoA; Glycerol 3-phosphate; Gondoyl-CoA; Hydrogen Ion; LPA(20:1(11Z)/0:0); NAD; NADH; PA(20:1(11Z)/20:2(11Z,14Z)); Phosphate; TG(20:1(11Z)/20:2(11Z,14Z)/20:3(8Z,11Z,14Z)); Water